Achromobacter xylosoxidans GCF_001654705.1 (cristalzucsd/Achromobacter_xylosoxidans): Intracellular demand
Organism: Achromobacter xylosoxidans
6 reactions.
The model file names no subsystems; reactions are grouped by the subsystem or pathway that their identifiers have in BiGG, VMH, KEGG or MetaCyc, so a group may be only a fragment of its pathway.

Boundary reactions, cytoplasm, leaves the system: S-Adenosyl-4-methylthio-2-oxobutanoate; 5'-deoxyribose; Oxamate; Aminoacetaldehyde; P-Cresol; (2R,4S)-2-methyl-2,3,3,4-tetrahydroxytetrahydrofuran.